Cardiolipin Biosynthesis CL(13:0/i-13:0/i-14:0/i-18:0) (SMP0197261)

Organism: Homo sapiens
Category: Metabolic

Description
Cardiolipin (CL) is an important component of the inner mitochondrial membrane where it constitutes about 20% of the total lipid composition. It is essential for the optimal function of numerous enzymes that are involved in mitochondrial energy metabolism (Wikipedia). Cardiolipin biosynthesis occurs mainly in the mitochondria, but there also exists an alternative synthesis route for CDP-diacylglycerol that takes place in the endoplasmic reticulum. This second route may supplement this pathway. All membrane-localized enzymes are coloured dark green in the image. First, dihydroxyacetone phosphate (or glycerone phosphate) from glycolysis is used by the cytosolic enzyme glycerol-3-phosphate dehydrogenase [NAD(+)] to synthesize sn-glycerol 3-phosphate. Second, the mitochondrial outer membrane enzyme glycerol-3-phosphate acyltransferase esterifies an acyl-group to the sn-1 position of sn-glycerol 3-phosphate to form 1-acyl-sn-glycerol 3-phosphate (lysophosphatidic acid or LPA). Third, the enzyme 1-acyl-sn-glycerol-3-phosphate acyltransferase converts LPA into phosphatidic acid (PA or 1,2-diacyl-sn-glycerol 3-phosphate) by esterifying an acyl-group to the sn-2 position of the glycerol backbone. PA is then transferred to the inner mitochondrial membrane to continue cardiolipin synthesis. Fourth, magnesium-dependent phosphatidate cytidylyltransferase catalyzes the conversion of PA into CDP-diacylglycerol. Fifth, CDP-diacylglycerol--glycerol-3-phosphate 3-phosphatidyltransferase synthesizes phosphatidylglycerophosphate (PGP). Sixth, phosphatidylglycerophosphatase and protein-tyrosine phosphatase dephosphorylates PGP to form phosphatidylglycerol (PG). Last, cardiolipin synthase catalyzes the synthesis of cardiolipin by transferring a phosphatidyl group from a second CDP-diacylglycerol to PG. It requires a divalent metal cation cofactor.

Proteins
Glycerol-3-phosphate dehydrogenase [NAD(+)], cytoplasmic (GPD1, P21695); 1-Acyl-sn-glycerol-3-phosphate acyltransferase epsilon (AGPAT5, Q9NUQ2); Phosphatidate cytidylyltransferase 2 (CDS2, O95674); CDP-diacylglycerol--glycerol-3-phosphate 3-phosphatidyltransferase, mitochondrial (PGS1, Q32NB8); Phosphatidylglycerophosphatase and protein-tyrosine phosphatase 1 (PTPMT1, Q8WUK0); Cardiolipin synthase (CRLS1, Q9UJA2); Glycerol-3-phosphate acyltransferase

Genes in the diagram
GPAM

Metabolites
CDP-DG(i-14:0/i-18:0); Coenzyme A; Cytidine monophosphate; Cytidine triphosphate; Dihydroxyacetone phosphate; Glycerol 3-phosphate; Hydrogen Ion; Isotridecanoyl-CoA; NAD; NADH; PG(16:0/16:0); Phosphate; Pyrophosphate; Tridecanoyl-CoA; Water

Reactions among these elements
1. Dihydroxyacetone phosphate + NADH => Glycerol 3-phosphate + NAD; catalyst: Glycerol-3-phosphate dehydrogenase [NAD(+)], cytoplasmic (GPD1)

References
PMID 16678169, PMID 21173190, PMID 22409430, PMID 16460752, PMID 24549054, PMID 7772607, PMID 14702039, PMID 17974005